One subsystem of Diaphorobacter-nitroreducens (paromita98/RECONSTRUCTION-OF-GENOME-SCALE-METABOLIC-MODEL), a genome-scale metabolic model of Diaphorobacter nitroreducens: 71 reactions and 20 genes.

reaction | equation | compartment | EC | gene rule | PMID
L-Leucine:2-oxoglutarate aminotransferase | 2-Oxoglutarate + L-Leucine <=> L-Glutamate + 4MOP | cytosol | 2.6.1.42 | - | -
L-Valine:2-oxoglutarate aminotransferase | 2-Oxoglutarate + L-Valine <=> L-Glutamate + 3-Methyl-2-oxobutanoate | cytosol | 2.6.1.42 | - | -
L-Isoleucine:2-oxoglutarate aminotransferase | 2-Oxoglutarate + L-Isoleucine <=> L-Glutamate + 3MOP | cytosol | 2.6.1.42 | - | -
(S)-3-methyl-2-oxopentanoate:NAD+ 2-oxidoreductase (CoA-methylbutanoylating) | NAD + CoA + 3MOP => CO2 + NADH + 2-Methylbutyryl-CoA | cytosol | 1.2.1.25 | NZ_CP016278_1_1287236_1285779 or NZ_CP016278_1_882418_883842 | -
3-methyl-2-oxobutanoate:NAD+ oxidoreductase (CoA-mehtylpropanoylating) | NAD + CoA + 3-Methyl-2-oxobutanoate => CO2 + NADH + Isobutyryl-CoA | cytosol | 1.2.1.25 | NZ_CP016278_1_1287236_1285779 or NZ_CP016278_1_882418_883842 | -
4-methyl-2-oxopentanoate:NAD+ oxidoreductase (CoA-mehtylpropanoylating) | NAD + CoA + 4MOP => CO2 + NADH + Isovaleryl-CoA | cytosol | 1.2.1.25 | NZ_CP016278_1_1287236_1285779 or NZ_CP016278_1_882418_883842 | -
Dodecanoyl-[acyl-carrier protein]:malonyl-CoA C-acyltransferase(decarboxylating, oxoacyl- and enoyl-reducing) | H+ + NADH + (2E)-Dodecenoyl-[acp] => NAD + Dodecanoyl-ACP | cytosol | 2.3.1.86 | NZ_CP016278_1_2143657_2142218 or NZ_CP016278_1_2519788_2518397 or NZ_CP016278_1_291452_293074 or NZ_CP016278_1_3121059_3119557 or NZ_CP016278_1_3744512_3746128 or NZ_CP016278_1_676449_678056 or NZ_CP016278_1_863707_862931 | -
dodecanoyl-[acyl-carrier-protein]:malonyl-[acyl-carrier-protein] C-acyltransferase (decarboxylating) | H+ + Dodecanoyl-ACP + Malonyl-acyl-carrierprotein- => CO2 + 3-oxotetradecanoyl-acp + ACP | cytosol | 2.3.1.180 | NZ_CP016278_1_129987_130961 or NZ_CP016278_1_133138_134355 or NZ_CP016278_1_1539535_1540794 or NZ_CP016278_1_2143657_2142218 or NZ_CP016278_1_2519788_2518397 or NZ_CP016278_1_2683407_2682199 or NZ_CP016278_1_291452_293074 or NZ_CP016278_1_3121059_3119557 or NZ_CP016278_1_3744512_3746128 or NZ_CP016278_1_676449_678056 | -
(3R)-3-Hydroxytetradecanoyl-[acyl-carrier-protein]:NADP+ oxidoreductase | NADP + HMA <=> H+ + NADPH + 3-oxotetradecanoyl-acp | cytosol | 2.3.1.86 | NZ_CP016278_1_131972_132709 or NZ_CP016278_1_2143657_2142218 or NZ_CP016278_1_2519788_2518397 or NZ_CP016278_1_291452_293074 or NZ_CP016278_1_3121059_3119557 or NZ_CP016278_1_3744512_3746128 or NZ_CP016278_1_676449_678056 | -
Dodecanoyl-[acyl-carrier-protein] hydrolase | H2O + Dodecanoyl-ACP => H+ + ACP + ddca | cytosol | 3.1.2.21 | NZ_CP016278_1_1625384_1623642 or NZ_CP016278_1_1688778_1690583 or NZ_CP016278_1_2141521_2139230 or NZ_CP016278_1_3204459_3202159 | -
(3R)-3-Hydroxybutanoyl-[acyl-carrier-protein] hydro-lyase | (R)-3-Hydroxybutanoyl-[acyl-carrier protein] => H2O + But-2-enoyl-[acyl-carrier protein] | cytosol | 4.2.1.59, 4.2.1.58, 4.2.1.60, 4.2.1.61 | NZ_CP016278_1_1669303_1668869 or NZ_CP016278_1_2683943_2683434 | -
Butyryl-[acyl-carrier protein]:malonyl-CoA C-acyltransferase(decarboxylating, oxoacyl- and enoyl-reducing) | H+ + NADH + But-2-enoyl-[acyl-carrier protein] => NAD + Butyryl-ACP | cytosol | 2.3.1.86 | NZ_CP016278_1_2143657_2142218 or NZ_CP016278_1_2519788_2518397 or NZ_CP016278_1_291452_293074 or NZ_CP016278_1_3121059_3119557 or NZ_CP016278_1_3744512_3746128 or NZ_CP016278_1_676449_678056 or NZ_CP016278_1_863707_862931 | -
butyryl-[acyl-carrier protein]:malonyl-[acyl-carrier-protein] C-acyltransferase (decarboxylating) | H+ + Butyryl-ACP + Malonyl-acyl-carrierprotein- => CO2 + 3-Oxohexanoyl-[acp] + ACP | cytosol | 2.3.1.180 | NZ_CP016278_1_129987_130961 or NZ_CP016278_1_133138_134355 or NZ_CP016278_1_1539535_1540794 or NZ_CP016278_1_2143657_2142218 or NZ_CP016278_1_2519788_2518397 or NZ_CP016278_1_2683407_2682199 or NZ_CP016278_1_291452_293074 or NZ_CP016278_1_3121059_3119557 or NZ_CP016278_1_3744512_3746128 or NZ_CP016278_1_676449_678056 | -
(3R)-3-Hydroxyhexanoyl-[acyl-carrier-protein]:NADP+ oxidoreductase | NADP + D-3-Hydroxyhexanoyl-[acp] <=> H+ + NADPH + 3-Oxohexanoyl-[acp] | cytosol | 2.3.1.86 | NZ_CP016278_1_131972_132709 or NZ_CP016278_1_2143657_2142218 or NZ_CP016278_1_2519788_2518397 or NZ_CP016278_1_291452_293074 or NZ_CP016278_1_3121059_3119557 or NZ_CP016278_1_3744512_3746128 or NZ_CP016278_1_676449_678056 | -
Butyryl-[acyl-carrier protein]:malonyl-CoA C-acyltransferase(decarboxylating, oxoacyl- and enoyl-reducing and thioester-hydrolysing) | H+ + NADPH + But-2-enoyl-[acyl-carrier protein] => NADP + Butyryl-ACP | cytosol | 1.3.1.39, 1.3.1.10 | - | -
3-hydroxyacyl-[acyl-carrier-protein] dehydratase (n-C4:0) | (R)-3-Hydroxyacyl-[acyl-carrier protein] <=> H2O + But-2-enoyl-[acyl-carrier protein] | cytosol | 4.2.1.59, 4.2.1.58, 4.2.1.60, 4.2.1.61 | NZ_CP016278_1_1669303_1668869 or NZ_CP016278_1_2683943_2683434 | -
(3R)-3-Hydroxybutanoyl-[acyl-carrier-protein] hydro-lyase | D-3-Hydroxyhexanoyl-[acp] <=> H2O + (2E)-Hexenoyl-[acp] | cytosol | 2.3.1.86 | NZ_CP016278_1_1669303_1668869 or NZ_CP016278_1_2143657_2142218 or NZ_CP016278_1_2519788_2518397 or NZ_CP016278_1_2683943_2683434 or NZ_CP016278_1_291452_293074 or NZ_CP016278_1_3121059_3119557 or NZ_CP016278_1_3744512_3746128 or NZ_CP016278_1_676449_678056 | -
Hexanoyl-[acyl-carrier protein]:malonyl-CoA C-acyltransferase(decarboxylating, oxoacyl- and enoyl-reducing) | H+ + NADH + (2E)-Hexenoyl-[acp] => NAD + Hexanoyl-ACP | cytosol | 2.3.1.86 | NZ_CP016278_1_2143657_2142218 or NZ_CP016278_1_2519788_2518397 or NZ_CP016278_1_291452_293074 or NZ_CP016278_1_3121059_3119557 or NZ_CP016278_1_3744512_3746128 or NZ_CP016278_1_676449_678056 or NZ_CP016278_1_863707_862931 | -
hexanoyl-[acyl-carrier protein]:malonyl-[acyl-carrier-protein] C-acyltransferase (decarboxylating) | H+ + Hexanoyl-ACP + Malonyl-acyl-carrierprotein- => CO2 + 3-oxooctanoyl-acp + ACP | cytosol | 2.3.1.180 | NZ_CP016278_1_129987_130961 or NZ_CP016278_1_133138_134355 or NZ_CP016278_1_1539535_1540794 or NZ_CP016278_1_2143657_2142218 or NZ_CP016278_1_2519788_2518397 or NZ_CP016278_1_2683407_2682199 or NZ_CP016278_1_291452_293074 or NZ_CP016278_1_3121059_3119557 or NZ_CP016278_1_3744512_3746128 or NZ_CP016278_1_676449_678056 | -
(3R)-3-Hydroxyoctanoyl-[acyl-carrier-protein]:NADP+ oxidoreductase | NADP + (R)-3-Hydroxyoctanoyl-[acyl-carrier protein] <=> H+ + NADPH + 3-oxooctanoyl-acp | cytosol | 2.3.1.86 | NZ_CP016278_1_131972_132709 or NZ_CP016278_1_2143657_2142218 or NZ_CP016278_1_2519788_2518397 or NZ_CP016278_1_291452_293074 or NZ_CP016278_1_3121059_3119557 or NZ_CP016278_1_3744512_3746128 or NZ_CP016278_1_676449_678056 | -
Hexanoyl-[acyl-carrier protein]:oxoacyl- and enoyl-reducing and thioester-hydrolysing) | H+ + NADPH + (2E)-Hexenoyl-[acp] => NADP + Hexanoyl-ACP | cytosol | 2.3.1.86, 2.3.1.85 | NZ_CP016278_1_2143657_2142218 or NZ_CP016278_1_2519788_2518397 or NZ_CP016278_1_291452_293074 or NZ_CP016278_1_3121059_3119557 or NZ_CP016278_1_3744512_3746128 or NZ_CP016278_1_676449_678056 | -
(3R)-3-Hydroxypalmitoyl-[acyl-carrier-protein] hydro-lyase | R-3-hydroxypalmitoyl-acyl-carrierprotein- <=> H2O + (2E)-Hexadecenoyl-[acp] | cytosol | 2.3.1.86 | NZ_CP016278_1_1669303_1668869 or NZ_CP016278_1_2143657_2142218 or NZ_CP016278_1_2519788_2518397 or NZ_CP016278_1_2683943_2683434 or NZ_CP016278_1_291452_293074 or NZ_CP016278_1_3121059_3119557 or NZ_CP016278_1_3744512_3746128 or NZ_CP016278_1_676449_678056 | -
Hexadecanoyl-[acyl-carrier protein]:malonyl-CoA C-acyltransferase(decarboxylating, oxoacyl- and enoyl-reducing) | H+ + NADH + (2E)-Hexadecenoyl-[acp] => NAD + hexadecanoyl-acp | cytosol | 2.3.1.86 | NZ_CP016278_1_2143657_2142218 or NZ_CP016278_1_2519788_2518397 or NZ_CP016278_1_291452_293074 or NZ_CP016278_1_3121059_3119557 or NZ_CP016278_1_3744512_3746128 or NZ_CP016278_1_676449_678056 or NZ_CP016278_1_863707_862931 | -
Hexadecanoyl-[acyl-carrier protein:malonyl-CoA C-acyltransferase(decarboxylating, oxoacyl- and enoyl-reducing and thioester-hydrolysing) | H+ + NADPH + (2E)-Hexadecenoyl-[acp] => NADP + hexadecanoyl-acp | cytosol | 2.3.1.86, 2.3.1.85 | NZ_CP016278_1_2143657_2142218 or NZ_CP016278_1_2519788_2518397 or NZ_CP016278_1_291452_293074 or NZ_CP016278_1_3121059_3119557 or NZ_CP016278_1_3744512_3746128 or NZ_CP016278_1_676449_678056 | -
trans hexadecenoyl-[acp] reductase | H+ + NADH + (2E)-Hexadecenoyl-[acp] => NAD + Palmitoyl-ACP | cytosol | 1.3.1.9 | NZ_CP016278_1_863707_862931 | -
trans hexadecenoyl-[acp] reductase (NADPH, B-specific) | H+ + NADPH + (2E)-Hexadecenoyl-[acp] <=> NADP + Palmitoyl-ACP | cytosol | 1.3.1.39, 1.3.1.10 | - | -
(3R)-3-Hydroxybutanoyl-[acyl-carrier-protein] hydro-lyase | (R)-3-Hydroxyoctanoyl-[acyl-carrier protein] => H2O + (2E)-Octenoyl-[acp] | cytosol | 2.3.1.86 | NZ_CP016278_1_1669303_1668869 or NZ_CP016278_1_2143657_2142218 or NZ_CP016278_1_2519788_2518397 or NZ_CP016278_1_2683943_2683434 or NZ_CP016278_1_291452_293074 or NZ_CP016278_1_3121059_3119557 or NZ_CP016278_1_3744512_3746128 or NZ_CP016278_1_676449_678056 | -
Octanoyl-[acyl-carrier protein]:malonyl-CoA C-acyltransferase(decarboxylating, oxoacyl- and enoyl-reducing) | H+ + NADH + (2E)-Octenoyl-[acp] => NAD + Octanoyl-ACP | cytosol | 2.3.1.86 | NZ_CP016278_1_2143657_2142218 or NZ_CP016278_1_2519788_2518397 or NZ_CP016278_1_291452_293074 or NZ_CP016278_1_3121059_3119557 or NZ_CP016278_1_3744512_3746128 or NZ_CP016278_1_676449_678056 or NZ_CP016278_1_863707_862931 | -
Octanoyl-[acyl-carrier protein]:malonyl-[acyl-carrier-protein] C-acyltransferase (decarboxylating) | H+ + Octanoyl-ACP + Malonyl-acyl-carrierprotein- => CO2 + 3-oxodecanoyl-acp + ACP | cytosol | 2.3.1.180 | NZ_CP016278_1_129987_130961 or NZ_CP016278_1_133138_134355 or NZ_CP016278_1_1539535_1540794 or NZ_CP016278_1_2143657_2142218 or NZ_CP016278_1_2519788_2518397 or NZ_CP016278_1_2683407_2682199 or NZ_CP016278_1_291452_293074 or NZ_CP016278_1_3121059_3119557 or NZ_CP016278_1_3744512_3746128 or NZ_CP016278_1_676449_678056 | -
(3R)-3-Hydroxydecanoyl-[acyl-carrier-protein]:NADP+ oxidoreductase | H+ + NADPH + 3-oxodecanoyl-acp => NADP + (R)-3-Hydroxydecanoyl-[acyl-carrier protein] | cytosol | 2.3.1.86 | NZ_CP016278_1_131972_132709 or NZ_CP016278_1_2143657_2142218 or NZ_CP016278_1_2519788_2518397 or NZ_CP016278_1_291452_293074 or NZ_CP016278_1_3121059_3119557 or NZ_CP016278_1_3744512_3746128 or NZ_CP016278_1_676449_678056 | -
(3R)-3-Hydroxybutanoyl-[acyl-carrier-protein] hydro-lyase | (R)-3-Hydroxydecanoyl-[acyl-carrier protein] <=> H2O + (2E)-Decenoyl-[acp] | cytosol | 2.3.1.86 | NZ_CP016278_1_1669303_1668869 or NZ_CP016278_1_2143657_2142218 or NZ_CP016278_1_2519788_2518397 or NZ_CP016278_1_2683943_2683434 or NZ_CP016278_1_291452_293074 or NZ_CP016278_1_3121059_3119557 or NZ_CP016278_1_3744512_3746128 or NZ_CP016278_1_676449_678056 | -
Decanoyl-[acyl-carrier protein]:malonyl-CoA C-acyltransferase(decarboxylating, oxoacyl- and enoyl-reducing) | H+ + NADH + (2E)-Decenoyl-[acp] => NAD + Decanoyl-ACP | cytosol | 2.3.1.86 | NZ_CP016278_1_2143657_2142218 or NZ_CP016278_1_2519788_2518397 or NZ_CP016278_1_291452_293074 or NZ_CP016278_1_3121059_3119557 or NZ_CP016278_1_3744512_3746128 or NZ_CP016278_1_676449_678056 or NZ_CP016278_1_863707_862931 | -
Decanoyl-[acyl-carrier protein]:malonyl-[acyl-carrier-protein] C-acyltransferase (decarboxylating) | H+ + Decanoyl-ACP + Malonyl-acyl-carrierprotein- => CO2 + 3-oxododecanoyl-acp + ACP | cytosol | 2.3.1.180 | NZ_CP016278_1_129987_130961 or NZ_CP016278_1_133138_134355 or NZ_CP016278_1_1539535_1540794 or NZ_CP016278_1_2143657_2142218 or NZ_CP016278_1_2519788_2518397 or NZ_CP016278_1_2683407_2682199 or NZ_CP016278_1_291452_293074 or NZ_CP016278_1_3121059_3119557 or NZ_CP016278_1_3744512_3746128 or NZ_CP016278_1_676449_678056 | -
(3R)-3-Hydroxydodecanoyl-[acyl-carrier-protein]:NADP+ oxidoreductase | NADP + D-3-Hydroxydodecanoyl-[acp] <=> H+ + NADPH + 3-oxododecanoyl-acp | cytosol | 2.3.1.86 | NZ_CP016278_1_131972_132709 or NZ_CP016278_1_2143657_2142218 or NZ_CP016278_1_2519788_2518397 or NZ_CP016278_1_291452_293074 or NZ_CP016278_1_3121059_3119557 or NZ_CP016278_1_3744512_3746128 or NZ_CP016278_1_676449_678056 | -
fatty-acyl-ACP hydrolase | H2O + Decanoyl-ACP => H+ + ACP + Decanoate | cytosol | 3.1.2.14 | - | -
Decanoyl-[acyl-carrier protein]:malonyl-CoA C-acyltransferase(decarboxylating, oxoacyl- and enoyl-reducing and thioester-hydrolysing) | H+ + NADPH + (2E)-Decenoyl-[acp] => NADP + Decanoyl-ACP | cytosol | 2.3.1.86, 2.3.1.85 | NZ_CP016278_1_2143657_2142218 or NZ_CP016278_1_2519788_2518397 or NZ_CP016278_1_291452_293074 or NZ_CP016278_1_3121059_3119557 or NZ_CP016278_1_3744512_3746128 or NZ_CP016278_1_676449_678056 | -
fatty-acyl-ACP hydrolase | H2O + Octanoyl-ACP => H+ + ACP + octanoate | cytosol | 3.1.2.14 | - | -
Octanoyl-[acyl-carrier protein]:malonyl-CoA C-acyltransferase(decarboxylating, oxoacyl- and enoyl-reducing and thioester-hydrolysing) | H+ + NADPH + (2E)-Octenoyl-[acp] => NADP + Octanoyl-ACP | cytosol | 2.3.1.86, 2.3.1.85 | NZ_CP016278_1_2143657_2142218 or NZ_CP016278_1_2519788_2518397 or NZ_CP016278_1_291452_293074 or NZ_CP016278_1_3121059_3119557 or NZ_CP016278_1_3744512_3746128 or NZ_CP016278_1_676449_678056 | -
(3R)-3-Hydroxypalmitoyl-[acyl-carrier-protein] hydro-lyase | HMA <=> H2O + (2E)-Tetradecenoyl-[acp] | cytosol | 2.3.1.86 | NZ_CP016278_1_1669303_1668869 or NZ_CP016278_1_2143657_2142218 or NZ_CP016278_1_2519788_2518397 or NZ_CP016278_1_2683943_2683434 or NZ_CP016278_1_291452_293074 or NZ_CP016278_1_3121059_3119557 or NZ_CP016278_1_3744512_3746128 or NZ_CP016278_1_676449_678056 | -
Tetradecanoyl-[acyl-carrier protein]:malonyl-CoA C-acyltransferase(decarboxylating, oxoacyl- and enoyl-reducing) | H+ + NADH + (2E)-Tetradecenoyl-[acp] => NAD + Myristoyl-ACP | cytosol | 2.3.1.86 | NZ_CP016278_1_2143657_2142218 or NZ_CP016278_1_2519788_2518397 or NZ_CP016278_1_291452_293074 or NZ_CP016278_1_3121059_3119557 or NZ_CP016278_1_3744512_3746128 or NZ_CP016278_1_676449_678056 or NZ_CP016278_1_863707_862931 | -
Tetradecanoyl-[acyl-carrier protein]:malonyl-[acyl-carrier-protein] C-acyltransferase (decarboxylating) | H+ + Myristoyl-ACP + Malonyl-acyl-carrierprotein- => CO2 + 3-oxohexadecanoyl-acp + ACP | cytosol | 2.3.1.180 | NZ_CP016278_1_129987_130961 or NZ_CP016278_1_133138_134355 or NZ_CP016278_1_1539535_1540794 or NZ_CP016278_1_2143657_2142218 or NZ_CP016278_1_2519788_2518397 or NZ_CP016278_1_2683407_2682199 or NZ_CP016278_1_291452_293074 or NZ_CP016278_1_3121059_3119557 or NZ_CP016278_1_3744512_3746128 or NZ_CP016278_1_676449_678056 | -
(3R)-3-Hydroxypalmitoyl-[acyl-carrier-protein]:NADP+ oxidoreductase | NADP + R-3-hydroxypalmitoyl-acyl-carrierprotein- <=> H+ + NADPH + 3-oxohexadecanoyl-acp | cytosol | 2.3.1.86 | NZ_CP016278_1_131972_132709 or NZ_CP016278_1_2143657_2142218 or NZ_CP016278_1_2519788_2518397 or NZ_CP016278_1_291452_293074 or NZ_CP016278_1_3121059_3119557 or NZ_CP016278_1_3744512_3746128 or NZ_CP016278_1_676449_678056 | -
fatty-acyl-ACP hydrolase | H2O + Myristoyl-ACP => H+ + ACP + Myristic acid | cytosol | 3.1.2.14 | - | -
Tetradecanoyl-[acyl-carrier protein]:malonyl-CoA C-acyltransferase(decarboxylating, oxoacyl- and enoyl-reducing and thioester-hydrolysing) | H+ + NADPH + (2E)-Tetradecenoyl-[acp] => NADP + Myristoyl-ACP | cytosol | 2.3.1.86, 2.3.1.85 | NZ_CP016278_1_2143657_2142218 or NZ_CP016278_1_2519788_2518397 or NZ_CP016278_1_291452_293074 or NZ_CP016278_1_3121059_3119557 or NZ_CP016278_1_3744512_3746128 or NZ_CP016278_1_676449_678056 | -
(3R)-3-Hydroxybutanoyl-[acyl-carrier protein]:NADP+ oxidoreductase | NADP + (R)-3-Hydroxybutanoyl-[acyl-carrier protein] <=> H+ + NADPH + Acetoacetyl-ACP | cytosol | 2.3.1.86 | NZ_CP016278_1_131972_132709 or NZ_CP016278_1_2143657_2142218 or NZ_CP016278_1_2519788_2518397 or NZ_CP016278_1_291452_293074 or NZ_CP016278_1_3121059_3119557 or NZ_CP016278_1_3744512_3746128 or NZ_CP016278_1_676449_678056 | -
Acyl-[acyl-carrier-protein]:malonyl-[acyl-carrier-protein] C-acyltransferase (decarboxylating) | H+ + Malonyl-acyl-carrierprotein- + Acetyl-ACP => CO2 + Acetoacetyl-ACP + ACP | cytosol | 2.3.1.180 | NZ_CP016278_1_129987_130961 or NZ_CP016278_1_133138_134355 or NZ_CP016278_1_1539535_1540794 or NZ_CP016278_1_2143657_2142218 or NZ_CP016278_1_2519788_2518397 or NZ_CP016278_1_2683407_2682199 or NZ_CP016278_1_291452_293074 or NZ_CP016278_1_3121059_3119557 or NZ_CP016278_1_3744512_3746128 or NZ_CP016278_1_676449_678056 | -
Dodecanoyl-[acyl-carrier protein]: malonyl-CoA C-acyltransferase(decarboxylating, oxoacyl- and enoyl-reducing and thioester-hydrolysing) | H+ + NADPH + (2E)-Dodecenoyl-[acp] => NADP + Dodecanoyl-ACP | cytosol | 2.3.1.86, 2.3.1.85 | NZ_CP016278_1_2143657_2142218 or NZ_CP016278_1_2519788_2518397 or NZ_CP016278_1_291452_293074 or NZ_CP016278_1_3121059_3119557 or NZ_CP016278_1_3744512_3746128 or NZ_CP016278_1_676449_678056 | -
acyl-[acyl-carrier-protein]:NAD+ oxidoreductase | H+ + NADH + trans-2,3-Dehydroacyl-[acyl-carrier protein] => NAD + Acyl-[acyl-carrier protein] | cytosol | 1.3.1.9 | NZ_CP016278_1_863707_862931 | -
Acyl-[acyl-carrier protein]:NADP+ oxidoreductase (A-specific) | H+ + NADPH + trans-2,3-Dehydroacyl-[acyl-carrier protein] => NADP + Acyl-[acyl-carrier protein] | cytosol | 1.3.1.39, 1.3.1.10 | - | -
(3R)-3-Hydroxypalmitoyl-[acyl-carrier protein] hydro-lyase | R-3-hydroxypalmitoyl-acyl-carrierprotein- <=> H2O + 2-Hexadecenoyl-[acyl-carrier protein] | cytosol | 4.2.1.59, 4.2.1.58, 4.2.1.60, 4.2.1.61 | NZ_CP016278_1_1669303_1668869 or NZ_CP016278_1_2683943_2683434 | -
rxn07579 | H+ + NADH + (2E)-Octadecenoyl-[acp] => NAD + Stearoyl-[acyl-carrier protein] | cytosol | 1.3.1.9 | NZ_CP016278_1_863707_862931 | -
RXN-9548 | H2O + Stearoyl-[acyl-carrier protein] => H+ + ACP + ocdca | cytosol | 3.1.2.14 | - | -
3-oxoacyl-[acyl-carrier-protein] reductase (n-C12:1) | H+ + NADPH + 3-oxo-cis-dodec-5-enoyl-[acyl-carrier protein] <=> NADP + (R)-3-hydroxy-cis-dodec-5-enoyl-[acyl-carrier protein] | cytosol | 1.1.1.100 | NZ_CP016278_1_131972_132709 | -
3-hydroxyacyl-[acyl-carrier-protein] dehydratase (n-C12:1) | (R)-3-hydroxy-cis-dodec-5-enoyl-[acyl-carrier protein] => H2O + trans-3-cis-5-dodecenoyl-[acyl-carrier protein] | cytosol | 4.2.1.59, 4.2.1.58, 4.2.1.60, 4.2.1.61 | NZ_CP016278_1_1669303_1668869 or NZ_CP016278_1_2683943_2683434 | -
enoyl-[acyl-carrier-protein] reductase (NADH) (n-C12:1) | H+ + NADH + trans-3-cis-5-dodecenoyl-[acyl-carrier protein] <=> NAD + cis-dodec-5-enoyl-[acyl-carrier protein] | cytosol | 1.3.1.9 | NZ_CP016278_1_863707_862931 | -
enoyl-[acyl-carrier-protein] reductase (NADPH) (n-C12:1) | H+ + NADPH + trans-3-cis-5-dodecenoyl-[acyl-carrier protein] <=> NADP + cis-dodec-5-enoyl-[acyl-carrier protein] | cytosol | 1.3.1.39, 1.3.1.10 | - | -
3-oxoacyl-[acyl-carrier-protein] reductase (n-C14:1) | H+ + NADPH + 3-oxo-cis-myristol-7-eoyl-[acyl-carrier protein] <=> NADP + (R)-3-hydroxy-cis-myristol-7-eoyl-[acyl-carrier protein] | cytosol | 1.1.1.100 | NZ_CP016278_1_131972_132709 | -
3-hydroxyacyl-[acyl-carrier-protein] dehydratase (n-C14:1) | (R)-3-hydroxy-cis-myristol-7-eoyl-[acyl-carrier protein] => H2O + trans-3-cis-7-myristoleoyl-[acyl-carrier protein] | cytosol | 4.2.1.59, 4.2.1.58, 4.2.1.60, 4.2.1.61 | NZ_CP016278_1_1669303_1668869 or NZ_CP016278_1_2683943_2683434 | -
enoyl-[acyl-carrier-protein] reductase (NADH) (n-C14:1) | H+ + NADH + trans-3-cis-7-myristoleoyl-[acyl-carrier protein] <=> NAD + Tetradecenoyl-ACP | cytosol | 1.3.1.9 | NZ_CP016278_1_863707_862931 | -
enoyl-[acyl-carrier-protein] reductase (NADPH) (n-C14:1) | H+ + NADPH + trans-3-cis-7-myristoleoyl-[acyl-carrier protein] <=> NADP + Tetradecenoyl-ACP | cytosol | 1.3.1.39, 1.3.1.10 | - | -
3-oxoacyl-[acyl-carrier-protein] reductase (n-C16:1) | H+ + NADPH + 3-oxo-cis-palm-9-eoyl-[acyl-carrier protein] <=> NADP + (R)-3-hydroxy-cis-palm-9-eoyl-[acyl-carrier protein] | cytosol | 1.1.1.100 | NZ_CP016278_1_131972_132709 | -
3-hydroxyacyl-[acyl-carrier-protein] dehydratase (n-C16:1) | (R)-3-hydroxy-cis-palm-9-eoyl-[acyl-carrier protein] => H2O + trans-3-cis-9-palmitoleoyl-[acyl-carrier protein] | cytosol | 4.2.1.59, 4.2.1.58, 4.2.1.60, 4.2.1.61 | NZ_CP016278_1_1669303_1668869 or NZ_CP016278_1_2683943_2683434 | -
enoyl-[acyl-carrier-protein] reductase (NADH) (n-C16:1) | H+ + NADH + trans-3-cis-9-palmitoleoyl-[acyl-carrier protein] <=> NAD + Hexadecenoyl-ACP | cytosol | 1.3.1.9 | NZ_CP016278_1_863707_862931 | -
enoyl-[acyl-carrier-protein] reductase (NADPH) (n-C16:1) | H+ + NADPH + trans-3-cis-9-palmitoleoyl-[acyl-carrier protein] <=> NADP + Hexadecenoyl-ACP | cytosol | 1.3.1.39, 1.3.1.10 | - | -
3-oxoacyl-[acyl-carrier-protein] reductase (n-C18:0) | H+ + NADPH + 3-Oxooctadecanoyl-[acyl-carrier protein] <=> NADP + R-3-Hydroxyoctadecanoyl-acyl-carrierprotein- | cytosol | 1.1.1.100 | NZ_CP016278_1_131972_132709 | -
3-hydroxyacyl-[acyl-carrier-protein] dehydratase (n-C18:0) | R-3-Hydroxyoctadecanoyl-acyl-carrierprotein- => H2O + trans-octadec-2-enoyl-[acyl-carrier protein] | cytosol | 4.2.1.59, 4.2.1.58, 4.2.1.60, 4.2.1.61 | NZ_CP016278_1_1669303_1668869 or NZ_CP016278_1_2683943_2683434 | -
3-oxoacyl-[acyl-carrier-protein] reductase (n-C18:1) | H+ + NADPH + 3-oxo-cis-vacc-11-enoyl-[acyl-carrier protein] <=> NADP + (R)-3-hydroxy-cis-vacc-11-enoyl-[acyl-carrier protein] | cytosol | 1.1.1.100 | NZ_CP016278_1_131972_132709 | -
3-hydroxyacyl-[acyl-carrier-protein] dehydratase (n-C18:1) | (R)-3-hydroxy-cis-vacc-11-enoyl-[acyl-carrier protein] => H2O + trans-3-cis-11-vacceoyl-[acyl-carrier protein] | cytosol | 4.2.1.59, 4.2.1.58, 4.2.1.60, 4.2.1.61 | NZ_CP016278_1_1669303_1668869 or NZ_CP016278_1_2683943_2683434 | -
enoyl-[acyl-carrier-protein] reductase (NADH) (n-C18:1) | H+ + NADH + trans-3-cis-11-vacceoyl-[acyl-carrier protein] <=> NAD + Octadecenoyl-ACP | cytosol | 1.3.1.9 | NZ_CP016278_1_863707_862931 | -
enoyl-[acyl-carrier-protein] reductase (NADPH) (n-C18:1) | H+ + NADPH + trans-3-cis-11-vacceoyl-[acyl-carrier protein] <=> NADP + Octadecenoyl-ACP | cytosol | 1.3.1.39, 1.3.1.10 | - | -
fatty-acyl-ACP hydrolase | H2O + Octadecanoyl-ACP => H+ + ACP + ocdca | cytosol | 3.1.2.14 | - | -

Genes: NZ_CP016278_1_1287236_1285779, NZ_CP016278_1_882418_883842, NZ_CP016278_1_2143657_2142218, NZ_CP016278_1_2519788_2518397, NZ_CP016278_1_291452_293074, NZ_CP016278_1_3121059_3119557, NZ_CP016278_1_3744512_3746128, NZ_CP016278_1_676449_678056, NZ_CP016278_1_863707_862931, NZ_CP016278_1_1669303_1668869, NZ_CP016278_1_2683943_2683434, NZ_CP016278_1_131972_132709, NZ_CP016278_1_129987_130961, NZ_CP016278_1_133138_134355, NZ_CP016278_1_1539535_1540794, NZ_CP016278_1_2683407_2682199, NZ_CP016278_1_1625384_1623642, NZ_CP016278_1_1688778_1690583, NZ_CP016278_1_2141521_2139230, NZ_CP016278_1_3204459_3202159

Subsystem: anteiso-branched-chain fatty acid biosynthesis